One subsystem of AGORA2 Campylobacter coli 67 8, a genome-scale metabolic model of Campylobacter coli 67 8, version 2.01: 6 reactions and 6 genes.

1. Malonyl-CoA:anthranilate N-malonyltransferase
   anthranilate + Malonyl-CoA ⇌ CoA + N-Malonylanthranilate  (cytosol)
   Genes: CCO7_RS04525

2. S-adenosyl-L-methionine:16-methoxy-2,3-dihydro-3-hydroxytabersonine N-methyltransferase
   16-Methoxy-2,3-dihydro-3-hydroxytabersonine + S-Adenosyl-L-methionine ⇌ S-Adenosyl-L-homocysteine + Deacetoxyvindoline + H+  (cytosol)
   Genes: CCO7_RS06010 or WP_002783229.1

3. S-Adenosyl-L-methionine:5,7,4-trihydroxyflavone 4-O-methyltransferase
   S-Adenosyl-L-methionine + Apigenin ⇌ Acacetin + S-Adenosyl-L-homocysteine + H+  (cytosol)
   Genes: CCO7_RS01690

4. (R)-mandelate:NAD+ 2-oxidoreductase
   NAD+ + (R)-Mandelate ⇌ Benzoylformate + H+ + NADH  (cytosol)
   Genes: WP_002783302.1 or CCO7_RS01855

5. (R)-(+)-Citronellal:NAD+ Oxidoreductase
   H2O + NAD+ + (R)-(+)-Citronellal ⇌ Citronellate + 2 H+ + NADH  (cytosol)
   Genes: CCO7_RS01855 or WP_002783302.1

6. (S)-(-)-Citronellal:NAD+ Oxidoreductase
   H2O + NAD+ + (S)-3,7-Dimethyloct-6-enal ⇌ Citronellate + 2 H+ + NADH  (cytosol)
   Genes: CCO7_RS01855 or WP_002783302.1

Genes: CCO7_RS04525, CCO7_RS06010, WP_002783229.1, WP_002783302.1, CCO7_RS01855, CCO7_RS01690

Subsystem: Flavonoid, isoflavonoid, and polyphenol metabolism